A KEGG organism pathway
Organism: Hydrogenophaga taeniospiralis (Prokaryotes > Bacteria > Betaproteobacteria > Hydrogenophaga) (part 5 of 9)
The steps and any description are KEGG's general ones. This genome's genes are matched to them by orthology.

Reaction sequence 72 (genes listed for only part of it):
6) 2-C-Methyl-D-erythritol 2,4-cyclodiphosphate <=> 1-Hydroxy-2-methyl-2-butenyl 4-diphosphate. 2-C-Methyl-D-erythritol 2,4-cyclodiphosphate + 2 Reduced ferredoxin <=> 1-Hydroxy-2-methyl-2-butenyl 4-diphosphate + H2O + 2 Oxidized ferredoxin (R08689, EC 1.17.7.1). Catalysed by (E)-4-hydroxy-3-methylbut-2-enyl-diphosphate synthase: ispG (KI616_11560). Alternatively: 1-Hydroxy-2-methyl-2-butenyl 4-diphosphate + H2O + Oxidized flavodoxin <=> 2-C-Methyl-D-erythritol 2,4-cyclodiphosphate + Reduced flavodoxin (R10859, EC 1.17.7.3). Catalysed by (E)-4-hydroxy-3-methylbut-2-enyl-diphosphate synthase: ispG.
7) 1-Hydroxy-2-methyl-2-butenyl 4-diphosphate <=> Isopentenyl diphosphate. 1-Hydroxy-2-methyl-2-butenyl 4-diphosphate + 2 Reduced ferredoxin + 2 H+ <=> Isopentenyl diphosphate + 2 Oxidized ferredoxin + H2O (R05884, EC 1.17.7.4). Catalysed by 4-hydroxy-3-methylbut-2-en-1-yl diphosphate reductase: ispH (KI616_07740).
8) Isopentenyl diphosphate <=> Dimethylallyl diphosphate. Reaction R01123. No gene is listed for this step.

Reaction sequence 73 (genes listed for only part of it):
1) Phenylacetic acid <=> Phenylacetyl-CoA. ATP + Phenylacetic acid + CoA <=> AMP + Diphosphate + Phenylacetyl-CoA (R02539, EC 6.2.1.30). Catalysed by phenylacetate-CoA ligase: paaF (KI616_04605).
2) Phenylacetyl-CoA <=> 2-(1,2-Epoxy-1,2-dihydrophenyl)acetyl-CoA. Phenylacetyl-CoA + Oxygen + NADPH + H+ <=> 2-(1,2-Epoxy-1,2-dihydrophenyl)acetyl-CoA + H2O + NADP+ (R09838, EC 1.14.13.149). Catalysed by ring-1,2-phenylacetyl-CoA epoxidase subunit PaaA: paaA (KI616_04110); ring-1,2-phenylacetyl-CoA epoxidase subunit PaaB: paaB (KI616_04105); ring-1,2-phenylacetyl-CoA epoxidase subunit PaaC: paaC (KI616_04100); ring-1,2-phenylacetyl-CoA epoxidase subunit PaaD: paaJ (KI616_04095); ring-1,2-phenylacetyl-CoA epoxidase subunit PaaE: KI616_04090.
3) 2-(1,2-Epoxy-1,2-dihydrophenyl)acetyl-CoA <=> 2-Oxepin-2(3H)-ylideneacetyl-CoA (R09837, EC 5.3.3.18). Catalysed by 2-(1,2-epoxy-1,2-dihydrophenyl)acetyl-CoA isomerase: KI616_04595.
4) 2-Oxepin-2(3H)-ylideneacetyl-CoA <=> 3-Oxo-5,6-dehydrosuberyl-CoA semialdehyde. Reaction R09836. No gene is listed for this step.
5) 3-Oxo-5,6-dehydrosuberyl-CoA semialdehyde <=> 3-Oxo-5,6-dehydrosuberyl-CoA. Reaction R09820. No gene is listed for this step.
6) 3-Oxo-5,6-dehydrosuberyl-CoA <=> 5-Carboxy-2-pentenoyl-CoA. 3-Oxo-5,6-dehydrosuberyl-CoA + CoA <=> 5-Carboxy-2-pentenoyl-CoA + Acetyl-CoA (R09839, EC 2.3.1.223). Catalysed by 2-(1,2-epoxy-1,2-dihydrophenyl)acetyl-CoA isomerase: KI616_04595.
7) 5-Carboxy-2-pentenoyl-CoA <=> (3S)-3-Hydroxyadipyl-CoA. 5-Carboxy-2-pentenoyl-CoA + H2O <=> (3S)-3-Hydroxyadipyl-CoA (R06942, EC 4.2.1.17). Catalysed by enoyl-CoA hydratase: KI616_04590; 3-hydroxyacyl-CoA dehydrogenase / enoyl-CoA hydratase / 3-hydroxybutyryl-CoA epimerase: KI616_10185.
8) (3S)-3-Hydroxyadipyl-CoA <=> 3-Oxoadipyl-CoA. (3S)-3-Hydroxyadipyl-CoA + NAD+ <=> 3-Oxoadipyl-CoA + NADH + H+ (R06941, EC 1.1.1.157, 1.1.1.35). Catalysed by 3-hydroxybutyryl-CoA dehydrogenase: KI616_12490, KI616_12845, KI616_23735; 3-hydroxyacyl-CoA dehydrogenase / enoyl-CoA hydratase / 3-hydroxybutyryl-CoA epimerase: KI616_10185.
9) 3-Oxoadipyl-CoA <=> Succinyl-CoA. Succinyl-CoA + Acetyl-CoA <=> CoA + 3-Oxoadipyl-CoA (R00829, EC 2.3.1.16). Catalysed by acetyl-CoA acyltransferase: KI616_20440, KI616_21675, KI616_23545.

Reaction sequence 74:
1) L-Glutamine <=> Carbamoyl phosphate. 2 ATP + L-Glutamine + HCO3- + H2O <=> 2 ADP + Orthophosphate + L-Glutamate + Carbamoyl phosphate (R00575, EC 6.3.5.5). Catalysed by carbamoyl-phosphate synthase large subunit: carB (KI616_11370); carbamoyl-phosphate synthase small subunit: carA (KI616_11360).
2) Carbamoyl phosphate <=> N-Carbamoyl-L-aspartate. Carbamoyl phosphate + L-Aspartate <=> Orthophosphate + N-Carbamoyl-L-aspartate (R01397, EC 2.1.3.2). Catalysed by aspartate carbamoyltransferase catalytic subunit: KI616_04730.
3) N-Carbamoyl-L-aspartate <=> (S)-Dihydroorotate. (S)-Dihydroorotate + H2O <=> N-Carbamoyl-L-aspartate (R01993, EC 3.5.2.3). Catalysed by dihydroorotase: KI616_04735, pyrC (KI616_23170).
4) (S)-Dihydroorotate <=> Orotate. (S)-Dihydroorotate + Quinone <=> Orotate + Hydroquinone (R01868, EC 1.3.5.2). Catalysed by dihydroorotate dehydrogenase: KI616_13980.
5) Orotate + 5-Phospho-alpha-D-ribose 1-diphosphate <=> Orotidine 5'-phosphate. Orotidine 5'-phosphate + Diphosphate <=> Orotate + 5-Phospho-alpha-D-ribose 1-diphosphate (R01870, EC 2.4.2.10). Catalysed by orotate phosphoribosyltransferase: pyrE (KI616_01695).
6) Orotidine 5'-phosphate <=> UMP. Orotidine 5'-phosphate <=> UMP + CO2 (R00965, EC 4.1.1.23). Catalysed by orotidine-5'-phosphate decarboxylase: pyrF (KI616_25420).

Reaction sequence 75 (genes listed for only part of it):
1) L-Leucine <=> 4-Methyl-2-oxopentanoate. L-Leucine + 2-Oxoglutarate <=> 4-Methyl-2-oxopentanoate + L-Glutamate (R01090, EC 2.6.1.42). Catalysed by branched-chain amino acid aminotransferase: KI616_01795.
2) 4-Methyl-2-oxopentanoate + Enzyme N6-(lipoyl)lysine => [Dihydrolipoyllysine-residue (2-methylpropanoyl)transferase] S-(3-methylbutanoyl)dihydrolipoyllysine. Reaction R07601 then R07602. No gene is listed for this step.
3) [Dihydrolipoyllysine-residue (2-methylpropanoyl)transferase] S-(3-methylbutanoyl)dihydrolipoyllysine <=> 3-Methylbutanoyl-CoA + Enzyme N6-(dihydrolipoyl)lysine. Reaction R04097. No gene is listed for this step.
4) Enzyme N6-(dihydrolipoyl)lysine <=> Enzyme N6-(lipoyl)lysine. Reaction R07618 (lpdA), as in step 6 of reaction sequence 4.
5) From the product of step 3: 3-Methylbutanoyl-CoA <=> 3-Methylcrotonyl-CoA. 3-Methylbutanoyl-CoA + FAD <=> 3-Methylcrotonyl-CoA + FADH2 (R04095, EC 1.3.8.4, 1.3.8.7). Catalysed by acyl-CoA dehydrogenase: KI616_02475, KI616_12470, KI616_13920, KI616_21690, KI616_23280, KI616_23975, KI616_25780; isovaleryl-CoA dehydrogenase: KI616_03805.
6) 3-Methylcrotonyl-CoA <=> 3-Methylglutaconyl-CoA. ATP + 3-Methylcrotonyl-CoA + HCO3- <=> ADP + Orthophosphate + 3-Methylglutaconyl-CoA (R04138, EC 6.4.1.4). Catalysed by 3-methylcrotonyl-CoA carboxylase alpha subunit: KI616_03950; 3-methylcrotonyl-CoA carboxylase beta subunit: KI616_03920.
7) 3-Methylglutaconyl-CoA <=> (S)-3-Hydroxy-3-methylglutaryl-CoA. (S)-3-Hydroxy-3-methylglutaryl-CoA <=> 3-Methylglutaconyl-CoA + H2O (R02085, EC 4.2.1.18). Catalysed by methylglutaconyl-CoA hydratase: KI616_03940, KI616_12840.
8) (S)-3-Hydroxy-3-methylglutaryl-CoA <=> Acetoacetate. (S)-3-Hydroxy-3-methylglutaryl-CoA <=> Acetyl-CoA + Acetoacetate (R01360, EC 4.1.3.4). Catalysed by hydroxymethylglutaryl-CoA lyase: KI616_03960, KI616_24125, KI616_24555.

Reaction sequence 76 (genes listed for only part of it):
1) L-Tryptophan <=> L-Formylkynurenine. L-Tryptophan + Oxygen <=> L-Formylkynurenine (R00678, EC 1.13.11.11). Catalysed by tryptophan 2,3-dioxygenase: kynA (KI616_19715).
2) L-Formylkynurenine <=> L-Kynurenine. L-Formylkynurenine + H2O <=> Formate + L-Kynurenine (R01959, EC 3.5.1.9). Catalysed by arylformamidase: KI616_19705.
3) L-Kynurenine <=> 3-Hydroxy-L-kynurenine. Reaction R01960. No gene is listed for this step.
4) 3-Hydroxy-L-kynurenine <=> 3-Hydroxyanthranilate. 3-Hydroxy-L-kynurenine + H2O <=> 3-Hydroxyanthranilate + L-Alanine (R02668, EC 3.7.1.3). Catalysed by kynureninase: kynU (KI616_19710).
5) 3-Hydroxyanthranilate <=> 2-Amino-3-carboxymuconate semialdehyde. Reaction R02665. No gene is listed for this step.
6) 2-Amino-3-carboxymuconate semialdehyde <=> Quinolinate. Quinolinate + H2O <=> 2-Amino-3-carboxymuconate semialdehyde (R04293). Non-enzymatic.
7) Quinolinate <=> Nicotinate D-ribonucleotide. Reaction R03348 (nadC), as in step 3 of reaction sequence 31.
8) Nicotinate D-ribonucleotide <=> Deamino-NAD+. Reaction R03005 (nadD, KI616_00060), as in step 4 of reaction sequence 31.
9) Deamino-NAD+ <=> NAD+. Reaction R00257 (KI616_00065, KI616_11845), as in step 5 of reaction sequence 31.

Reaction sequence 77 (genes listed for only part of it):
1) Sulfur-carrier protein <=> Adenylyl-[sulfur-carrier protein]. Reaction R07459. No gene is listed for this step.
2) Adenylyl-[sulfur-carrier protein] <=> Thiocarboxy-[sulfur-carrier protein]. Reaction R07461. No gene is listed for this step.
3) New starting compound: Glycine <=> Iminoglycine. Glycine + Oxygen <=> Iminoglycine + Hydrogen peroxide (R07463, EC 1.4.3.19). Catalysed by glycine oxidase: KI616_21055.
4) 1-Deoxy-D-xylulose 5-phosphate + Iminoglycine + Thiocarboxy-[sulfur-carrier protein] <=> 2-[(2R,5Z)-2-Carboxy-4-methylthiazol-5(2H)-ylidene]ethyl phosphate. 1-Deoxy-D-xylulose 5-phosphate + Iminoglycine + Thiocarboxy-[sulfur-carrier protein] <=> 2-[(2R,5Z)-2-Carboxy-4-methylthiazol-5(2H)-ylidene]ethyl phosphate + Sulfur-carrier protein + 2 H2O (R10247, EC 2.8.1.10). Catalysed by thiazole synthase: KI616_21065.
5) 2-[(2R,5Z)-2-Carboxy-4-methylthiazol-5(2H)-ylidene]ethyl phosphate <=> 2-(2-Carboxy-4-methylthiazol-5-yl)ethyl phosphate. Reaction R09977. No gene is listed for this step.
6) New starting compound: Aminoimidazole ribotide <=> 4-Amino-2-methyl-5-(phosphooxymethyl)pyrimidine. Aminoimidazole ribotide + S-Adenosyl-L-methionine <=> 4-Amino-2-methyl-5-(phosphooxymethyl)pyrimidine + 5'-Deoxyadenosine + L-Methionine + Formate + CO (R03472, EC 4.1.99.17). Catalysed by phosphomethylpyrimidine synthase: thiC (KI616_21050).
7) 4-Amino-2-methyl-5-(phosphooxymethyl)pyrimidine <=> 4-Amino-5-hydroxymethyl-2-methylpyrimidine diphosphate. ATP + 4-Amino-2-methyl-5-(phosphooxymethyl)pyrimidine <=> ADP + 4-Amino-5-hydroxymethyl-2-methylpyrimidine diphosphate (R04509, EC 2.7.4.7). Catalysed by hydroxymethylpyrimidine/phosphomethylpyrimidine kinase: KI616_04675; hydroxymethylpyrimidine kinase / phosphomethylpyrimidine kinase / thiamine-phosphate diphosphorylase: thiD (KI616_21070).
8) 4-Amino-5-hydroxymethyl-2-methylpyrimidine diphosphate + 2-(2-Carboxy-4-methylthiazol-5-yl)ethyl phosphate <=> Thiamin monophosphate. 4-Amino-5-hydroxymethyl-2-methylpyrimidine diphosphate + 2-(2-Carboxy-4-methylthiazol-5-yl)ethyl phosphate <=> Thiamin monophosphate + Diphosphate + CO2 (R10712, EC 2.5.1.3). Catalysed by hydroxymethylpyrimidine kinase / phosphomethylpyrimidine kinase / thiamine-phosphate diphosphorylase: thiD.
9) Thiamin monophosphate <=> Thiamin diphosphate. ATP + Thiamin monophosphate <=> ADP + Thiamin diphosphate (R00617, EC 2.7.4.16). Catalysed by thiamine-monophosphate kinase: thiL (KI616_24380).

Reaction sequence 78 (genes listed for only part of it):
1) GTP <=> Formamidopyrimidine nucleoside triphosphate. Reaction R00428 (KI616_06815, KI616_16425), as in step 1 of reaction sequence 6.
2) Formamidopyrimidine nucleoside triphosphate <=> 2,5-Diaminopyrimidine nucleoside triphosphate. Reaction R05046 (KI616_06815, KI616_16425), as in step 2 of reaction sequence 6.
3) 2,5-Diaminopyrimidine nucleoside triphosphate <=> 2,5-Diamino-6-(5'-triphosphoryl-3',4'-trihydroxy-2'-oxopentyl)-amino-4-oxopyrimidine. Reaction R05048 (KI616_06815, KI616_16425), as in step 3 of reaction sequence 6.
4) 2,5-Diamino-6-(5'-triphosphoryl-3',4'-trihydroxy-2'-oxopentyl)-amino-4-oxopyrimidine <=> 7,8-Dihydroneopterin 3'-triphosphate. Reaction R04639 (KI616_06815, KI616_16425), as in step 4 of reaction sequence 6.
5) 7,8-Dihydroneopterin 3'-triphosphate <=> 6-Carboxy-5,6,7,8-tetrahydropterin. Reaction R09959. No gene is listed for this step.
6) 6-Carboxy-5,6,7,8-tetrahydropterin <=> 7-Carboxy-7-carbaguanine. Reaction R10002. No gene is listed for this step.
7) 7-Carboxy-7-carbaguanine <=> 7-Cyano-7-carbaguanine. 2 ATP + Ammonia + 7-Carboxy-7-carbaguanine <=> 2 AMP + 2 Diphosphate + 7-Cyano-7-carbaguanine (R09978, EC 6.3.4.20). Catalysed by 7-cyano-7-deazaguanine synthase: queC (KI616_06035).
8) 7-Cyano-7-carbaguanine <=> 7-Aminomethyl-7-carbaguanine. 7-Aminomethyl-7-carbaguanine + 2 NADP+ <=> 7-Cyano-7-carbaguanine + 2 NADPH + 2 H+ (R07605, EC 1.7.1.13). Catalysed by 7-cyano-7-deazaguanine reductase: queF (KI616_22700).

Reaction sequence 79 (genes listed for only part of it):
1) D-Erythrose 4-phosphate <=> 4-Phospho-D-erythronate. Reaction R01825. No gene is listed for this step.
2) 4-Phospho-D-erythronate <=> 2-Oxo-3-hydroxy-4-phosphobutanoate. Reaction R04210. No gene is listed for this step.
3) 2-Oxo-3-hydroxy-4-phosphobutanoate <=> O-Phospho-4-hydroxy-L-threonine. O-Phospho-4-hydroxy-L-threonine + 2-Oxoglutarate <=> 2-Oxo-3-hydroxy-4-phosphobutanoate + L-Glutamate (R05085, EC 2.6.1.52). Catalysed by phosphoserine aminotransferase: serC.
4) O-Phospho-4-hydroxy-L-threonine <=> 2-Amino-3-oxo-4-phosphonooxybutyrate. O-Phospho-4-hydroxy-L-threonine + NAD+ <=> 2-Amino-3-oxo-4-phosphonooxybutyrate + NADH + H+ (R05681, EC 1.1.1.262). Catalysed by 4-hydroxythreonine-4-phosphate dehydrogenase: pdxA (KI616_06515).
5) 2-Amino-3-oxo-4-phosphonooxybutyrate <=> 3-Amino-2-oxopropyl phosphate. 2-Amino-3-oxo-4-phosphonooxybutyrate <=> 3-Amino-2-oxopropyl phosphate + CO2 (R07406, EC 1.1.1.262). Catalysed by 4-hydroxythreonine-4-phosphate dehydrogenase: pdxA.
6) 3-Amino-2-oxopropyl phosphate <=> Pyridoxine phosphate. 3-Amino-2-oxopropyl phosphate + 1-Deoxy-D-xylulose 5-phosphate <=> Pyridoxine phosphate + Orthophosphate + 2 H2O (R05838, EC 2.6.99.2). Catalysed by pyridoxine 5-phosphate synthase: KI616_19930.
7) Pyridoxine phosphate <=> Pyridoxal phosphate. Pyridoxine phosphate + Oxygen <=> Hydrogen peroxide + Pyridoxal phosphate (R00278, EC 1.4.3.5). Catalysed by pyridoxamine 5'-phosphate oxidase: pdxH (KI616_19605).

Reaction sequence 80 (genes listed for only part of it):
1) Oxaloacetate + Propanoyl-CoA <=> 2-Methylcitrate. Reaction R00931. No gene is listed for this step.
2) 2-Methylcitrate <=> 2-Methyl-trans-aconitate. Reaction R11263. No gene is listed for this step.
3) 2-Methyl-trans-aconitate <=> (Z)-But-2-ene-1,2,3-tricarboxylate. Reaction R11264. No gene is listed for this step.
4) (Z)-But-2-ene-1,2,3-tricarboxylate <=> (2S,3R)-3-Hydroxybutane-1,2,3-tricarboxylate. (2S,3R)-3-Hydroxybutane-1,2,3-tricarboxylate <=> (Z)-But-2-ene-1,2,3-tricarboxylate + H2O (R04425, EC 4.2.1.99). Catalysed by aconitate hydratase 2 / 2-methylisocitrate dehydratase: acnB; aconitate hydratase A / 2-methylisocitrate dehydratase: KI616_19755.
5) (2S,3R)-3-Hydroxybutane-1,2,3-tricarboxylate <=> Succinate. (2S,3R)-3-Hydroxybutane-1,2,3-tricarboxylate <=> Pyruvate + Succinate (R00409, EC 4.1.3.30). Catalysed by isocitrate/methylisocitrate lyase: aceA.
6) Succinate <=> Fumarate. Reaction R02164 (KI616_19835, KI616_18990, KI616_19840, sdhC, sdhD), as in step 8 of reaction sequence 4.
7) Fumarate <=> (S)-Malate. Reaction R01082 (KI616_10885, fumC), as in step 9 of reaction sequence 4.
8) (S)-Malate <=> Oxaloacetate. Reaction R00342 (KI616_19815), as in step 10 of reaction sequence 4.

Reaction sequence 81 (genes listed for only part of it):
1) Uracil <=> 5,6-Dihydrouracil. Reaction R00978 or R00977. No gene is listed for this step.
2) 5,6-Dihydrouracil <=> 3-Ureidopropionate. 5,6-Dihydrouracil + H2O <=> 3-Ureidopropionate (R02269, EC 3.5.2.2). Catalysed by dihydropyrimidinase: hydA (KI616_00215).
3) 3-Ureidopropionate <=> beta-Alanine. 3-Ureidopropionate + H2O <=> beta-Alanine + CO2 + Ammonia (R00905, EC 3.5.1.6). Catalysed by beta-ureidopropionase / N-carbamoyl-L-amino-acid hydrolase: uraD (KI616_21375).
4) New starting compound: Thymine <=> (R)-5,6-Dihydrothymine. Reaction R01415 or R11026. No gene is listed for this step.
5) (R)-5,6-Dihydrothymine <=> (R)-3-Ureidoisobutyrate. (R)-5,6-Dihydrothymine + H2O <=> (R)-3-Ureidoisobutyrate (R03055, EC 3.5.2.2). Catalysed by dihydropyrimidinase: hydA.
6) (R)-3-Ureidoisobutyrate <=> (R)-3-Amino-2-methylpropanoate. (R)-3-Ureidoisobutyrate + H2O <=> (R)-3-Amino-2-methylpropanoate + CO2 + Ammonia (R04666, EC 3.5.1.6). Catalysed by beta-ureidopropionase / N-carbamoyl-L-amino-acid hydrolase: uraD.

Reaction sequence 82 (genes listed for only part of it):
1) L-Tyrosine <=> 3-(4-Hydroxyphenyl)pyruvate. Reaction R00734 (KI616_06435, KI616_14430, KI616_14050), as in step 3 of reaction sequence 50.
2) 3-(4-Hydroxyphenyl)pyruvate <=> Homogentisate. 3-(4-Hydroxyphenyl)pyruvate + Oxygen <=> Homogentisate + CO2 (R02521, EC 1.13.11.27). Catalysed by 4-hydroxyphenylpyruvate dioxygenase: hppD (KI616_03740).
3) Homogentisate <=> 4-Maleylacetoacetate. Reaction R02519. No gene is listed for this step.
4) 4-Maleylacetoacetate <=> 4-Fumarylacetoacetate (R03181, EC 5.2.1.2). Catalysed by maleylacetoacetate isomerase: maiA (KI616_14215).
5) 4-Fumarylacetoacetate <=> Acetoacetate + Fumarate. Acetoacetate + Fumarate <=> 4-Fumarylacetoacetate + H2O (R01364, EC 3.7.1.2). Catalysed by fumarylacetoacetase: fahA (KI616_02405), fahA (KI616_07370); fumarylacetoacetate (FAA) hydrolase: KI616_03000.

Reaction sequence 83 (genes listed for only part of it):
1) Xanthine <=> Urate. Reaction R02103 (xdhA, xdhB), as in step 7 of reaction sequence 27.
2) Urate <=> 5-Hydroxyisourate. Reaction R02106 or R09514. No gene is listed for this step.
3) 5-Hydroxyisourate <=> 5-Hydroxy-2-oxo-4-ureido-2,5-dihydro-1H-imidazole-5-carboxylate. 5-Hydroxyisourate + H2O <=> 5-Hydroxy-2-oxo-4-ureido-2,5-dihydro-1H-imidazole-5-carboxylate (R06601, EC 3.5.2.17). Catalysed by 5-hydroxyisourate hydrolase: KI616_18145, uraH (KI616_21360).
4) 5-Hydroxy-2-oxo-4-ureido-2,5-dihydro-1H-imidazole-5-carboxylate <=> (S)-Allantoin. 5-Hydroxy-2-oxo-4-ureido-2,5-dihydro-1H-imidazole-5-carboxylate <=> (S)-Allantoin + CO2 (R06604, EC 4.1.1.97). Catalysed by 2-oxo-4-hydroxy-4-carboxy-5-ureidoimidazoline decarboxylase: uraD (KI616_00160), uraD (KI616_18135).
5) (S)-Allantoin <=> Allantoate. (S)-Allantoin + H2O <=> Allantoate (R02425, EC 3.5.2.5). Catalysed by allantoinase: puuE (KI616_21370).
6) Allantoate <=> Urea. Reaction R02422. No gene is listed for this step.

Reaction sequence 84 (genes listed for only part of it):
1) L-Glutamate <=> 4-Aminobutanoate. Reaction R00261. No gene is listed for this step.
2) 4-Aminobutanoate <=> Succinate semialdehyde. 4-Aminobutanoate + 2-Oxoglutarate <=> Succinate semialdehyde + L-Glutamate (R01648, EC 2.6.1.19). Catalysed by 4-aminobutyrate aminotransferase: gabT (KI616_00575); 5-aminovalerate/4-aminobutyrate aminotransferase: gabT.
3) Succinate semialdehyde <=> Succinate. Succinate semialdehyde + NAD+ + H2O <=> Succinate + NADH + H+ (R00713, EC 1.2.1.16). Catalysed by succinate-semialdehyde dehydrogenase / glutarate-semialdehyde dehydrogenase: KI616_10215, KI616_13885. Alternatively: Succinate semialdehyde + NADP+ + H2O <=> Succinate + NADPH + H+ (R00714, EC 1.2.1.16, 1.2.1.79). Catalysed by succinate-semialdehyde dehydrogenase / glutarate-semialdehyde dehydrogenase: KI616_10215, KI616_13885.

Reaction sequence 85 (genes listed for only part of it):
1) L-Arginine <=> Agmatine. L-Arginine <=> Agmatine + CO2 (R00566, EC 4.1.1.19). Catalysed by arginine decarboxylase: KI616_12875.
2) Agmatine <=> Putrescine. Agmatine + H2O <=> Putrescine + Urea (R01157, EC 3.5.3.11). Catalysed by agmatinase: speB (KI616_00505).
3) New starting compound: S-Adenosyl-L-methionine <=> S-Adenosylmethioninamine. Reaction R00178. No gene is listed for this step.
4) S-Adenosylmethioninamine + Putrescine <=> Spermidine. S-Adenosylmethioninamine + Putrescine <=> 5'-Methylthioadenosine + Spermidine (R01920, EC 2.5.1.16). Catalysed by spermidine synthase: KI616_01435.

Reaction sequence 86 (genes listed for only part of it):
1) Tetrahydrofolate <=> 5,10-Methylenetetrahydrofolate. Reaction R00945 (KI616_10585), as in step 6 of reaction sequence 67.
2) 5,10-Methylenetetrahydrofolate <=> 5,10-Methenyltetrahydrofolate. 5,10-Methylenetetrahydrofolate + NADP+ <=> 5,10-Methenyltetrahydrofolate + NADPH (R01220, EC 1.5.1.5). Catalysed by methylenetetrahydrofolate dehydrogenase (NADP+) / methenyltetrahydrofolate cyclohydrolase: folD (KI616_05465), folD (KI616_11385).
3) 5,10-Methenyltetrahydrofolate <=> 10-Formyltetrahydrofolate. 5,10-Methenyltetrahydrofolate + H2O <=> 10-Formyltetrahydrofolate + H+ (R01655, EC 3.5.4.9). Catalysed by methylenetetrahydrofolate dehydrogenase (NADP+) / methenyltetrahydrofolate cyclohydrolase: folD.
4) 10-Formyltetrahydrofolate <=> Tetrahydrofolate. Reaction R00943. No gene is listed for this step.

Reaction sequence 87 (genes listed for only part of it):
1) Pyruvate <=> (R)-2-Methylmalate. Reaction R07399. No gene is listed for this step.
2) (R)-2-Methylmalate <=> 2-Methylmaleate. (R)-2-Methylmalate <=> 2-Methylmaleate + H2O (R03896, EC 4.2.1.35). Catalysed by 3-isopropylmalate/(R)-2-methylmalate dehydratase large subunit: leuC; 3-isopropylmalate/(R)-2-methylmalate dehydratase small subunit: leuD.
3) 2-Methylmaleate <=> D-erythro-3-Methylmalate. 2-Methylmaleate + H2O <=> D-erythro-3-Methylmalate (R03898, EC 4.2.1.35). Catalysed by 3-isopropylmalate/(R)-2-methylmalate dehydratase large subunit: leuC; 3-isopropylmalate/(R)-2-methylmalate dehydratase small subunit: leuD.
4) D-erythro-3-Methylmalate <=> 2-Oxobutanoate. 2-Oxobutanoate + CO2 + NADH + H+ <=> D-erythro-3-Methylmalate + NAD+ (R00994, EC 1.1.1.85). Catalysed by 3-isopropylmalate dehydrogenase: leuB.

Reaction sequence 88 (genes listed for only part of it):
1) Sulfate <=> Adenylyl sulfate. Reaction R00529 (cysN, KI616_12335, cysD), as in step 1 of reaction sequence 40.
2) Adenylyl sulfate <=> Sulfite. Reaction R08553. No gene is listed for this step.
3) Sulfite <=> Protein-trisulfide. Protein-trisulfide + NAD+ + 3 H2O <=> Protein dithiol + Sulfite + NADH + H+ (R00861, EC 1.8.1.22). Catalysed by dissimilatory sulfite reductase alpha subunit: dsrA (KI616_02635); dissimilatory sulfite reductase beta subunit: dsrB (KI616_02630); dissimilatory sulfite reductase flavoprotein subunit: KI616_02595.
4) Protein-trisulfide <=> Hydrogen sulfide. Hydrogen sulfide + Protein dithiol + 2 p-Benzoquinone <=> Protein-trisulfide + 2 Hydroquinone (R13227, EC 1.8.5.10). Catalysed by [DsrC]-trisulfide reductase subunit M: KI616_02605; [DsrC]-trisulfide reductase subunit K: KI616_02600; [DsrC]-trisulfide reductase subunit J: KI616_02590; [DsrC]-trisulfide reductase subunit O: KI616_02585; [DsrC]-trisulfide reductase subunit P: nrfD (KI616_02580).

Reaction sequence 89 (genes listed for only part of it):
1) Hydroxyproline <=> cis-4-Hydroxy-D-proline (R03296, EC 5.1.1.8). Catalysed by 4-hydroxyproline epimerase: KI616_09025.
2) cis-4-Hydroxy-D-proline <=> 1-Pyrroline-4-hydroxy-2-carboxylate. Reaction R11428. No gene is listed for this step.
3) 1-Pyrroline-4-hydroxy-2-carboxylate <=> 2,5-Dioxopentanoate. 1-Pyrroline-4-hydroxy-2-carboxylate + H2O <=> 2,5-Dioxopentanoate + Ammonia (R02280, EC 3.5.4.22). Catalysed by 1-pyrroline-4-hydroxy-2-carboxylate deaminase: KI616_09020.
4) 2,5-Dioxopentanoate <=> 2-Oxoglutarate. 2,5-Dioxopentanoate + NADP+ + H2O <=> 2-Oxoglutarate + NADPH + H+ (R00264, EC 1.2.1.26, 1.2.1.3). Catalysed by aldehyde dehydrogenase (NAD+): KI616_13900; 2,5-dioxopentanoate dehydrogenase: KI616_03415.

Reaction sequence 90 (genes listed for only part of it):
1) 5-(2-Hydroxyethyl)-4-methylthiazole <=> 4-Methyl-5-(2-phosphooxyethyl)thiazole. Reaction R04448. No gene is listed for this step.
2) New starting compound: 4-Amino-5-hydroxymethyl-2-methylpyrimidine <=> 4-Amino-2-methyl-5-(phosphooxymethyl)pyrimidine. ATP + 4-Amino-5-hydroxymethyl-2-methylpyrimidine <=> ADP + 4-Amino-2-methyl-5-(phosphooxymethyl)pyrimidine (R03471, EC 2.7.1.49). Catalysed by hydroxymethylpyrimidine/phosphomethylpyrimidine kinase: KI616_04675; hydroxymethylpyrimidine kinase / phosphomethylpyrimidine kinase / thiamine-phosphate diphosphorylase: thiD.
3) 4-Amino-2-methyl-5-(phosphooxymethyl)pyrimidine <=> 4-Amino-5-hydroxymethyl-2-methylpyrimidine diphosphate. Reaction R04509 (KI616_04675, thiD), as in step 7 of reaction sequence 77.
4) 4-Amino-5-hydroxymethyl-2-methylpyrimidine diphosphate + 4-Methyl-5-(2-phosphooxyethyl)thiazole <=> Thiamin monophosphate. 4-Amino-5-hydroxymethyl-2-methylpyrimidine diphosphate + 4-Methyl-5-(2-phosphooxyethyl)thiazole <=> Diphosphate + Thiamin monophosphate (R03223, EC 2.5.1.3). Catalysed by hydroxymethylpyrimidine kinase / phosphomethylpyrimidine kinase / thiamine-phosphate diphosphorylase: thiD.

Reaction sequence 91 (genes listed for only part of it):
1) S,S-Dimethyl-beta-propiothetin <=> 3-(Methylthio)propanoate. Reaction R10333. No gene is listed for this step.
2) 3-(Methylthio)propanoate <=> 3-(Methylthio)propanoyl-CoA. ATP + 3-(Methylthio)propanoate + CoA <=> AMP + Diphosphate + 3-(Methylthio)propanoyl-CoA (R10820, EC 6.2.1.44). Catalysed by 3-(methylthio)propionyl---CoA ligase: KI616_18020, KI616_20480, KI616_20585.
3) 3-(Methylthio)propanoyl-CoA <=> 3-(Methylthio)acryloyl-CoA. 3-(Methylthio)propanoyl-CoA + Acceptor <=> 3-(Methylthio)acryloyl-CoA + Reduced acceptor (R11130, EC 1.3.99.41). Catalysed by 3-(methylsulfanyl)propanoyl-CoA dehydrogenase: KI616_17245, KI616_23560.
4) 3-(Methylthio)acryloyl-CoA <=> Methanethiol + Acetaldehyde. 3-(Methylthio)acryloyl-CoA + 2 H2O <=> Acetaldehyde + Methanethiol + CoA + CO2 (R10936, EC 4.2.1.155). Catalysed by (methylthio)acryloyl-CoA hydratase: KI616_18245.

Reaction sequence 92 (genes listed for only part of it):
1) 1,6-Anhydro-N-acetyl-beta-muramate <=> N-Acetylmuramic acid 6-phosphate. Reaction R12755. No gene is listed for this step.
2) N-Acetylmuramic acid 6-phosphate <=> N-Acetylmuramate. N-Acetylmuramic acid 6-phosphate + H2O <=> N-Acetylmuramate + Orthophosphate (R11785, EC 3.1.3.105). Catalysed by N-acetyl-D-muramate 6-phosphate phosphatase: KI616_09490.
3) N-Acetylmuramate <=> N-Acetylmuramic acid alpha-1-phosphate. N-Acetylmuramate + ATP <=> N-Acetylmuramic acid alpha-1-phosphate + ADP (R11024, EC 2.7.1.221). Catalysed by N-acetylmuramate 1-kinase: KI616_26670.
4) N-Acetylmuramic acid alpha-1-phosphate <=> UDP-N-acetylmuramate. N-Acetylmuramic acid alpha-1-phosphate + UTP <=> UDP-N-acetylmuramate + Diphosphate (R11025, EC 2.7.7.99). Catalysed by N-acetyl-alpha-D-muramate 1-phosphate uridylyltransferase: KI616_26530.

Reaction sequence 93 (genes listed for only part of it):
1) Dimethylallyl diphosphate + Isopentenyl diphosphate <=> Geranyl diphosphate. Dimethylallyl diphosphate + Isopentenyl diphosphate <=> Diphosphate + Geranyl diphosphate (R01658, EC 2.5.1.1). Catalysed by farnesyl diphosphate synthase: KI616_16435.
2) Geranyl diphosphate + Isopentenyl diphosphate <=> trans,trans-Farnesyl diphosphate. Geranyl diphosphate + Isopentenyl diphosphate <=> Diphosphate + trans,trans-Farnesyl diphosphate (R02003, EC 2.5.1.10). Catalysed by farnesyl diphosphate synthase: KI616_16435.
3) trans,trans-Farnesyl diphosphate + Isopentenyl diphosphate <=> Geranylgeranyl diphosphate. Reaction R02061. No gene is listed for this step.

Reaction sequence 94 (genes listed for only part of it):
1) L-Methionine <=> S-Adenosyl-L-methionine. Orthophosphate + Diphosphate + S-Adenosyl-L-methionine <=> ATP + L-Methionine + H2O (R00177, EC 2.5.1.6). Catalysed by S-adenosylmethionine synthetase: metK (KI616_06250).
2) S-Adenosyl-L-methionine <=> S-Adenosyl-L-homocysteine. Reaction R04858. No gene is listed for this step.
3) S-Adenosyl-L-homocysteine <=> L-Homocysteine. S-Adenosyl-L-homocysteine + H2O <=> Adenosine + L-Homocysteine (R00192, EC 3.13.2.1). Catalysed by adenosylhomocysteinase: ahcY (KI616_04035).
4) L-Serine + L-Homocysteine <=> L-Cystathionine. Reaction R01290. No gene is listed for this step.

Reaction sequence 95 (genes listed for only part of it):
1) Propanoyl-CoA <=> (S)-Methylmalonyl-CoA. ATP + Propanoyl-CoA + HCO3- <=> ADP + Orthophosphate + (S)-Methylmalonyl-CoA (R01859, EC 6.4.1.3). Catalysed by propionyl-CoA carboxylase alpha subunit: KI616_14125; propionyl-CoA carboxylase beta subunit: KI616_14130.
2) (S)-Methylmalonyl-CoA <=> (R)-Methylmalonyl-CoA. Reaction R02765. No gene is listed for this step.
3) (R)-Methylmalonyl-CoA <=> Succinyl-CoA (R00833, EC 5.4.99.2). Catalysed by methylmalonyl-CoA mutase: scpA (KI616_14140).

Reaction sequence 96 (genes listed for only part of it):
1) D-Galactose <=> alpha-D-Galactose (R10619, EC 5.1.3.3). Catalysed by aldose 1-epimerase: KI616_07015.
2) alpha-D-Galactose <=> alpha-D-Galactose 1-phosphate. Reaction R01092. No gene is listed for this step.
3) alpha-D-Galactose 1-phosphate + UDP-glucose <=> UDP-alpha-D-galactose + D-Glucose 1-phosphate. Reaction R00955. No gene is listed for this step.
4) UDP-alpha-D-galactose <=> UDP-glucose. UDP-glucose <=> UDP-alpha-D-galactose (R00291, EC 5.1.3.2). Catalysed by UDP-glucose 4-epimerase: galE (KI616_15160), galE (KI616_26215).

Reaction sequence 97 (genes listed for only part of it):
1) Toluene <=> Benzyl alcohol. Benzyl alcohol + 2 Oxidized ferredoxin + H2O <=> Toluene + Oxygen + 2 Reduced ferredoxin + 2 H+ (R02550, EC 1.14.13.-). Catalysed by toluene monooxygenase system protein A: KI616_01925; toluene monooxygenase system protein B: KI616_01920; toluene monooxygenase system ferredoxin subunit: KI616_01915; toluene monooxygenase system protein D: KI616_01910; toluene monooxygenase system protein E: KI616_01905; toluene monooxygenase electron transfer component: KI616_01900.
2) Benzyl alcohol <=> Benzaldehyde. Reaction R01763. No gene is listed for this step.
3) Benzaldehyde <=> Benzoate. Benzaldehyde + NAD+ + H2O <=> Benzoate + NADH + H+ (R01419, EC 1.2.1.28). Catalysed by benzaldehyde dehydrogenase (NAD): KI616_02470, KI616_20700, KI616_24720.

Reaction sequence 98:
1) Starch <=> D-Glucose 1-phosphate. Starch + Orthophosphate <=> Amylose + D-Glucose 1-phosphate (R02111, EC 2.4.1.1). Catalysed by glycogen phosphorylase: KI616_23140; 4-alpha-glucanotransferase: malQ (KI616_23125).
2) D-Glucose 1-phosphate <=> D-Glucose 6-phosphate (R08639, EC 5.4.2.2). Catalysed by phosphoglucomutase: KI616_16875.

Reaction sequence 99 (genes listed for only part of it):
1) Sedoheptulose 7-phosphate <=> D-glycero-alpha-D-manno-Heptose 7-phosphate (R09769, EC 5.3.1.28). Catalysed by D-sedoheptulose 7-phosphate isomerase: KI616_02875.
2) D-glycero-alpha-D-manno-Heptose 7-phosphate <=> D-glycero-alpha-D-manno-Heptose 1,7-bisphosphate. Reaction R09770. No gene is listed for this step.
3) D-glycero-alpha-D-manno-Heptose 1,7-bisphosphate <=> D-glycero-alpha-D-manno-Heptose 1-phosphate. D-glycero-alpha-D-manno-Heptose 1,7-bisphosphate + H2O <=> D-glycero-alpha-D-manno-Heptose 1-phosphate + Orthophosphate (R09771, EC 3.1.3.83). Catalysed by D-glycero-D-manno-heptose 1,7-bisphosphate phosphatase: gmhB (KI616_03775).
4) D-glycero-alpha-D-manno-Heptose 1-phosphate <=> GDP-D-glycero-alpha-D-manno-heptose. Reaction R09772. No gene is listed for this step.

Name of this pathway: Metabolic pathways - Hydrogenophaga taeniospiralis
KEGG pathway htn01100
